Pseudomonas_aeruginosa_F9670_SEED_model (liaochen1988/Source_code_for_Pseudomonas_Metabolomics_Paper): Riboflavin metabolism
Organism: Pseudomonas aeruginosa
9 reactions and 11 genes.
The model file names no subsystems; reactions are grouped by the subsystem or pathway that their identifiers have in BiGG, VMH, KEGG or MetaCyc, so a group may be only a fragment of its pathway.

1. D ribulose 5 phosphate formate lyase L 3 4 dihydroxybutan 2 one 4 phosphate forming (rxn05040_c0), EC 4.1.99.12
   D-Ribulose5-phosphate -> Formate + H+ + 3-4-dihydroxy-2-butanone4-phosphate  (cytosol_0)
   Genes: (fig|287.6615.peg.946 or fig|287.6615.peg.953) and fig|287.6615.peg.946

2. 5 amino 6 D ribitylaminouracil butanedionetransferase (rxn03080_c0), EC 2.5.1.78
   4--1-D-Ribitylamino-5-aminouracil + 3-4-dihydroxy-2-butanone4-phosphate <-> 2 H2O + Phosphate + H+ + 6-7-Dimethyl-8--1-D-ribityllumazine  (cytosol_0)
   Genes: fig|287.6615.peg.947

3. 6 7 Dimethyl 8 1 D ribityllumazine 6 7 dimethyl 8 1 D ribityllumazine 2 3 butanediyltransferase (rxn00048_c0), EC 2.5.1.9
   H+ + 2 6-7-Dimethyl-8--1-D-ribityllumazine -> Riboflavin + 4--1-D-Ribitylamino-5-aminouracil  (cytosol_0)
   Genes: fig|287.6615.peg.945

4. ATP:riboflavin 5'-phosphotransferase (rxn00392_c0), EC 2.7.1.26
   ATP + Riboflavin <-> ADP + FMN + H+  (cytosol_0)
   Genes: fig|287.6615.peg.5374 and fig|287.6615.peg.5374

5. ATP:FMN adenylyltransferase (rxn00122_c0), EC 2.7.7.2
   ATP + FMN -> PPi + FAD  (cytosol_0)
   Genes: fig|287.6615.peg.5374 and fig|287.6615.peg.5374

6. GTP 7 8 8 9 dihydrolase diphosphate forming (rxn00300_c0), EC 3.5.4.25
   3 H2O + GTP -> PPi + Formate + 3 H+ + 2,5-Diamino-6-(5'-phosphoribosylamino)-4-pyrimidineone  (cytosol_0)
   Genes: fig|287.6615.peg.946 or fig|287.6615.peg.953

7. 2 5 Diamino 6 hydroxy 4 5 phosphoribosylamino pyrimidine 2 aminohydrolase (rxn02475_c0), EC 3.5.4.26
   H2O + H+ + 2,5-Diamino-6-(5'-phosphoribosylamino)-4-pyrimidineone -> NH3 + 5-Amino-6--5-phosphoribosylaminouracil  (cytosol_0)
   Genes: (fig|287.6615.peg.944 and fig|287.6615.peg.944) or (fig|287.6615.peg.150 or fig|287.6615.peg.2735 or fig|287.6615.peg.3908 or fig|287.6615.peg.3907 or fig|287.6615.peg.158)

8. 5-amino-6-(5-phosphoribitylamino)uracil:NADP+ 1'-oxidoreductase (rxn02474_c0), EC 1.1.1.193
   NADP + 5-Amino-6--5-phosphoribitylaminouracil <-> NADPH + H+ + 5-Amino-6--5-phosphoribosylaminouracil  (cytosol_0)
   Genes: fig|287.6615.peg.944 or fig|287.6615.peg.944

9. pyrimidine phosphatase (rxn05039_c0), EC 3.1.3.-, 3.1.3.104
   5-Amino-6--5-phosphoribitylaminouracil + H2O -> Phosphate + 4--1-D-Ribitylamino-5-aminouracil  (cytosol_0)
   Genes: unknown gene

Genes: fig|287.6615.peg.946, fig|287.6615.peg.953, fig|287.6615.peg.5374, fig|287.6615.peg.947, fig|287.6615.peg.945, fig|287.6615.peg.944, fig|287.6615.peg.150, fig|287.6615.peg.2735, fig|287.6615.peg.3908, fig|287.6615.peg.3907, fig|287.6615.peg.158